Pyrimidine metabolism in Lacticaseibacillus casei DSM 20011 = JCM 1134 = ATCC 393
Subsystem of Lactobacillus casei subsp. casei ATCC 393 (Tjmoutinho/Lactobacillus), a genome-scale metabolic model of Lacticaseibacillus casei DSM 20011 = JCM 1134 = ATCC 393. It holds 56 reactions and 38 genes.
The model file names no subsystems; reactions are grouped by the subsystem or pathway that their identifiers have in BiGG, VMH, KEGG or MetaCyc, so a group may be only a fragment of its pathway.

- ATP + CMP + H+ <-> ADP + CDP in the cytosol. ATP:CMP phosphotransferase (EC 2.7.4.14, 2.7.4.25), encoded by 219334_._4_._peg_._1281.
- CDP + trdrd -> H2O + dCDP + trdox in the cytosol. 2'-Deoxycytidine diphosphate:oxidized-thioredoxin 2'-oxidoreductase (EC 1.17.4.1), encoded by 219334_._4_._peg_._1372 and 219334_._4_._peg_._1373 and 219334_._4_._peg_._572.
- ATP + dCDP <-> ADP + dCTP in the cytosol. ATP:dCDP phosphotransferase (EC 2.7.4.6), encoded by 219334_._4_._peg_._563.
- dCTP + Cytidine <-> CMP + H+ + dCDP in the cytosol. dCTP:cytidine 5'-phosphotransferase (EC 2.7.1.48), encoded by 219334_._4_._peg_._2545.
- ATP + H+ + dCMP <-> ADP + dCDP in the cytosol. ATP:dCMP phosphotransferase (EC 2.7.4.14, 2.7.4.25), encoded by 219334_._4_._peg_._1281.
- Uridine + dCTP <-> H+ + UMP + dCDP in the cytosol. dCTP:uridine 5'-phosphotransferase (EC 2.7.1.48), encoded by 219334_._4_._peg_._2545.
- dATP + Uridine <-> H+ + UMP + dADP in the cytosol. dATP:uridine 5'-phosphotransferase (EC 2.7.1.48), encoded by 219334_._4_._peg_._2545.
- Uridine + TTP <-> H+ + UMP + dTDP in the cytosol. dTTP:uridine 5'-phosphotransferase (EC 2.7.1.48), encoded by 219334_._4_._peg_._2545.
- UTP + Uridine <-> UDP + H+ + UMP in the cytosol. UTP:uridine 5'-phosphotransferase (EC 2.7.1.48), encoded by 219334_._4_._peg_._2545.
- dGTP + Uridine <-> H+ + UMP + dGDP in the cytosol. dGTP:uridine 5'-phosphotransferase (EC 2.7.1.48), encoded by 219334_._4_._peg_._2545.
- GTP + Uridine <-> GDP + H+ + UMP in the cytosol. GTP:uridine 5'-phosphotransferase (EC 2.7.1.48), encoded by 219334_._4_._peg_._1589 or 219334_._4_._peg_._2545.
- ATP + H+ + UMP <-> ADP + UDP in the cytosol. ATP:UMP phosphotransferase (EC 2.7.4.14, 2.7.4.22, 2.7.4.4), encoded by 219334_._4_._peg_._2362 or 219334_._4_._peg_._1549.
- ATP + Uridine <-> ADP + H+ + UMP in the cytosol. ATP:uridine 5'-phosphotransferase (EC 2.7.1.48), encoded by 219334_._4_._peg_._1589 or 219334_._4_._peg_._2545.
- Uridine + dUTP <-> H+ + UMP + dUDP in the cytosol. dUTP:uridine 5'-phosphotransferase (EC 2.7.1.48), encoded by 219334_._4_._peg_._2545.
- ITP + Uridine <-> H+ + IDP + UMP in the cytosol. ITP:uridine 5'-phosphotransferase (EC 2.7.1.48), encoded by 219334_._4_._peg_._1589 or 219334_._4_._peg_._2545.
- ITP + Cytidine <-> CMP + H+ + IDP in the cytosol. ITP:cytidine 5'-phosphotransferase (EC 2.7.1.48), encoded by 219334_._4_._peg_._1281 or 219334_._4_._peg_._2545.
- dUTP + Cytidine <-> CMP + H+ + dUDP in the cytosol. dUTP:cytidine 5'-phosphotransferase (EC 2.7.1.48), encoded by 219334_._4_._peg_._2545.
- ATP + dUDP <-> ADP + dUTP in the cytosol. ATP:dUDP phosphotransferase (EC 2.7.4.6), encoded by 219334_._4_._peg_._563.
- H2O + dUTP -> PPi + 2 H+ + dUMP in the cytosol. dUTP nucleotidohydrolase (EC 3.6.1.19, 3.6.1.23), encoded by 219334_._4_._peg_._2175 or 219334_._4_._peg_._807.
- ATP + Deoxyuridine <-> ADP + H+ + dUMP in the cytosol. ATP:deoxyuridine 5'-phosphotransferase (EC 2.7.1.21), encoded by 219334_._4_._peg_._1061.
- 2 H2O + dCTP <-> PPi + NH3 + H+ + dUMP in the cytosol. dCTP aminohydrolase (dUMP-forming) (EC 3.5.4.30), encoded by 219334_._4_._peg_._1440.
- ATP + H+ + dUMP <-> ADP + dUDP in the cytosol. ATP:dUMP phosphotransferase (EC 2.7.4.4, 2.7.4.9), encoded by 219334_._4_._peg_._1549.
- 5-10-Methylenetetrahydrofolate + dUMP -> dTMP + Dihydrofolate in the cytosol. 5,10-Methylenetetrahydrofolate:dUMP C-methyltransferase (EC 2.1.1.45), encoded by 219334_._4_._peg_._1292.
- ATP + Thymidine <-> ADP + H+ + dTMP in the cytosol. ATP:thymidine 5'-phosphotransferase (EC 2.7.1.21), encoded by 219334_._4_._peg_._1061.
- ATP + H+ + dTMP <-> ADP + dTDP in the cytosol. ATP:dTMP phosphotransferase (EC 2.7.4.12, 2.7.4.13, 2.7.4.9), encoded by 219334_._4_._peg_._2103.
- TTP + Cytidine <-> CMP + H+ + dTDP in the cytosol. dTTP:cytidine 5'-phosphotransferase (EC 2.7.1.48), encoded by 219334_._4_._peg_._2545.
- ATP + dTDP <-> ADP + TTP in the cytosol. ATP:dTDP phosphotransferase (EC 2.7.4.6), encoded by 219334_._4_._peg_._563.
- dGTP + Cytidine <-> CMP + H+ + dGDP in the cytosol. dGTP:cytidine 5'-phosphotransferase (EC 2.7.1.48), encoded by 219334_._4_._peg_._2545.
- dATP + Cytidine <-> CMP + H+ + dADP in the cytosol. dATP:cytidine 5'-phosphotransferase (EC 2.7.1.48), encoded by 219334_._4_._peg_._2545.
- CTP + trdrd <-> H2O + dCTP + trdox in the cytosol. 2'-Deoxyuridine 5'-triphosphate:oxydized-thioredoxin 2'-oxidoreductase (EC 1.17.4.2), encoded by 219334_._4_._peg_._68.
- NADPH + H+ + trdox <-> NADP + trdrd in the cytosol. NADPH:oxidized-thioredoxin oxidoreductase (EC 1.6.4.5, 1.8.1.9), encoded by 219334_._4_._peg_._639 or 219334_._4_._peg_._850.
- UTP + trdrd -> H2O + dUTP + trdox in the cytosol. 2'-Deoxyuridine 5'-triphosphate:oxydized-thioredoxin 2'-oxidoreductase (EC 1.17.4.2), encoded by 219334_._4_._peg_._68.
- UDP + trdrd -> H2O + dUDP + trdox in the cytosol. 2'-Deoxyuridine 5'-diphosphate:oxidized-thioredoxin 2'-oxidoreductase (EC 1.17.4.1), encoded by 219334_._4_._peg_._1372 and 219334_._4_._peg_._1373 and 219334_._4_._peg_._572.
- ATP + CDP <-> ADP + CTP in the cytosol. ATP:CDP phosphotransferase (EC 2.7.4.6), encoded by 219334_._4_._peg_._563.
- ATP + NH3 + UTP <-> ADP + Phosphate + CTP + 2 H+ in the cytosol. UTP:ammonia ligase(ADP-forming) (EC 6.3.4.2), encoded by 219334_._4_._peg_._2436 or 219334_._4_._peg_._2658.
- H2O + H+ + dCMP -> NH3 + dUMP in the cytosol. dCMP aminohydrolase (EC 3.5.4.12), encoded by 219334_._4_._peg_._1386.
- H2O + S-Dihydroorotate <-> H+ + N-Carbamoyl-L-aspartate in the cytosol. (S)-Dihydroorotate amidohydrolase (EC 3.5.2.3), encoded by 219334_._4_._peg_._1358.
- GTP + Cytidine <-> GDP + CMP + H+ in the cytosol. GTP:cytidine 5'-phosphotransferase (EC 2.7.1.-, 2.7.1.48), encoded by 219334_._4_._peg_._1589 or 219334_._4_._peg_._2545.
- H2O + 2',3'-Cyclic CMP -> H+ + 3'-CMP in the cytosol. 2',3'-Cyclic CMP 3'-nucleotidohydrolase (EC 3.1.4.16), encoded by 219334_._4_._peg_._1262.
- H2O + 2',3'-Cyclic UMP -> H+ + 3'-UMP in the cytosol. 2',3'-Cyclic UMP 3'-nucleotidohydrolase (EC 3.1.4.16), encoded by 219334_._4_._peg_._1262.
- H2O + 2 ATP + L-Glutamine + H2CO3 -> 2 ADP + Phosphate + L-Glutamate + 2 H+ + Carbamoylphosphate in the cytosol. hydrogen-carbonate:L-glutamine amido-ligase (ADP-forming, carbamate-phosphorylating) (EC 6.3.5.5), encoded by 219334_._4_._peg_._1356 and 219334_._4_._peg_._1357.
- L-Aspartate + Carbamoylphosphate -> Phosphate + H+ + N-Carbamoyl-L-aspartate in the cytosol. Carbamoyl-phosphate:L-aspartate carbamoyltransferase (EC 2.1.3.2), encoded by 219334_._4_._peg_._1359.
- ATP + Cytidine <-> ADP + CMP + H+ in the cytosol. ATP:cytidine 5'-phosphotransferase (EC 2.7.1.-, 2.7.1.213, 2.7.1.48), encoded by 219334_._4_._peg_._1589 or 219334_._4_._peg_._2545.
- H2O + H+ + Deoxycytidine -> NH3 + Deoxyuridine in the cytosol. Deoxycytidine aminohydrolase (EC 3.5.4.14, 3.5.4.5), encoded by 219334_._4_._peg_._1440 or 219334_._4_._peg_._1558.
- Phosphate + Deoxyuridine <-> Uracil + deoxyribose-1-phosphate in the cytosol. deoxyuridine:orthophosphate 2-deoxy-D-ribosyltransferase (EC 2.4.2.1, 2.4.2.23, 2.4.2.3), encoded by 219334_._4_._peg_._220 or 219334_._4_._peg_._2051.
- Uracil + ribose-5-phosphate -> H2O + Pseudouridine 5'-phosphate in the cytosol. uracil hydro-lyase (adding D-ribose 5-phosphate;pseudouridine-5'-phosphate-forming) (EC 3.2.-.-, 4.2.1.70), encoded by 219334_._4_._peg_._1274 and 219334_._4_._peg_._1362 and 219334_._4_._peg_._790.
- Uracil + PRPP -> PPi + H+ + UMP in the cytosol. UMP:diphosphate phospho-alpha-D-ribosyltransferase (EC 2.4.2.9), encoded by 219334_._4_._peg_._1066 and 219334_._4_._peg_._1361.
- Phosphate + Uridine <-> Uracil + Ribose 1-phosphate in the cytosol. Uridine:phosphate alpha-D-ribosyltransferase (EC 2.4.2.2, 2.4.2.3), encoded by 219334_._4_._peg_._2051.
- Phosphate + Cytidine <-> Cytosine + Ribose 1-phosphate in the cytosol. Cytidine:orthophosphate alpha-D-ribosyltransferase (EC 2.4.2.2), encoded by 219334_._4_._peg_._2051.
- O2 + S-Dihydroorotate -> H2O2 + Orotate in the cytosol. (S)-dihydroorotate:fumarate oxidoreductase (EC 1.3.3.1, 1.3.98.1), encoded by 219334_._4_._peg_._1671.
- PRPP + Orotate -> PPi + H+ + Orotidylic acid in the cytosol. Orotidine-5'-phosphate:diphosphate phospho-alpha-D-ribosyl-transferase (EC 2.4.2.10), encoded by 219334_._4_._peg_._1353 or 219334_._4_._peg_._1689.
- H+ + Orotidylic acid -> CO2 + UMP in the cytosol. orotidine-5'-phosphate carboxy-lyase (UMP-forming) (EC 4.1.1.23), encoded by 219334_._4_._peg_._1354.
- H2O + H+ + Cytidine -> NH3 + Uridine in the cytosol. Cytidine aminohydrolase (EC 3.5.4.5), encoded by 219334_._4_._peg_._1440 or 219334_._4_._peg_._1558.
- ATP + UDP <-> ADP + UTP in the cytosol. ATP:UDP phosphotransferase (EC 2.7.4.6), encoded by 219334_._4_._peg_._563.
- H2O + ATP + L-Glutamine + UTP -> ADP + Phosphate + L-Glutamate + CTP + 2 H+ in the cytosol. UTP:L-glutamine amido-ligase (ADP-forming) (EC 6.3.4.2), encoded by 219334_._4_._peg_._2436 or 219334_._4_._peg_._2658.
- UTP + Cytidine <-> UDP + CMP + H+ in the cytosol. UTP:cytidine 5'-phosphotransferase (EC 2.7.1.48), encoded by 219334_._4_._peg_._1589 or 219334_._4_._peg_._2545.